# Arginine and proline metabolism - Microbulbifer sp. CNSA002
KEGG pathway mcns00330
Organism: Microbulbifer sp. CNSA002 (Prokaryotes > Bacteria > other Gammaproteobacteria > Microbulbifer)
Projected from a reference pathway through KEGG orthologs, so not all of it need apply to this organism.
Only part of this genome's gene assignments is listed here.
Class: Metabolism > Amino acid metabolism

Proline biosynthesis, glutamate => proline (module M00015, complete in this genome)
1) L-Glutamate => L-Glutamyl 5-phosphate. ATP + L-Glutamate <=> ADP + L-Glutamyl 5-phosphate (R00239, EC 2.7.2.11). Catalysed by glutamate 5-kinase: proB (ACG1BZ_02885).
2) L-Glutamyl 5-phosphate => L-Glutamate 5-semialdehyde. L-Glutamate 5-semialdehyde + Orthophosphate + NADP+ <=> L-Glutamyl 5-phosphate + NADPH + H+ (R03313, EC 1.2.1.41). Catalysed by glutamate-5-semialdehyde dehydrogenase: ACG1BZ_18775.
3) L-Glutamate 5-semialdehyde <=> (S)-1-Pyrroline-5-carboxylate. L-Glutamate 5-semialdehyde <=> (S)-1-Pyrroline-5-carboxylate + H2O (R03314). Non-enzymatic.
4) (S)-1-Pyrroline-5-carboxylate <=> L-Proline. L-Proline + NADP+ <=> (S)-1-Pyrroline-5-carboxylate + NADPH + H+ (R01251, EC 1.5.1.2). Catalysed by pyrroline-5-carboxylate reductase: proC (ACG1BZ_01125).

Proline degradation, proline => glutamate (module M00970, complete in this genome)
1) L-Proline => (S)-1-Pyrroline-5-carboxylate. L-Proline + Quinone <=> (S)-1-Pyrroline-5-carboxylate + Hydroquinone (R01253, EC 1.5.5.2). Catalysed by RHH-type transcriptional regulator, proline utilization regulon repressor / proline dehydrogenase / delta 1-pyrroline-5-carboxylate dehydrogenase: putA (ACG1BZ_09460).
2) (S)-1-Pyrroline-5-carboxylate <=> L-Glutamate 5-semialdehyde. L-Glutamate 5-semialdehyde <=> (S)-1-Pyrroline-5-carboxylate + H2O (R03314). Non-enzymatic.
3) L-Glutamate 5-semialdehyde => L-Glutamate. L-Glutamate 5-semialdehyde + NADP+ + H2O <=> L-Glutamate + NADPH + H+ (R13148, EC 1.2.1.88). Catalysed by RHH-type transcriptional regulator, proline utilization regulon repressor / proline dehydrogenase / delta 1-pyrroline-5-carboxylate dehydrogenase: putA.

Further reactions
  L-Arginine => Agmatine. L-Arginine <=> Agmatine + CO2 (R00566, EC 4.1.1.19). Catalysed by arginine decarboxylase: ACG1BZ_15110; arginine decarboxylase: speA (ACG1BZ_01645), ACG1BZ_18620, speA (ACG1BZ_20105).
  N4-Acetylaminobutanal => 4-Acetamidobutanoate. N4-Acetylaminobutanal + NAD+ + H2O <=> 4-Acetamidobutanoate + NADH + H+ (R05050, EC 1.2.1.3). Catalysed by aldehyde dehydrogenase (NAD+): ACG1BZ_05380, ACG1BZ_07180.
  gamma-L-Glutamylputrescine => gamma-Glutamyl-gamma-aminobutyraldehyde. gamma-L-Glutamylputrescine + H2O + Oxygen <=> gamma-Glutamyl-gamma-aminobutyraldehyde + Ammonia + Hydrogen peroxide (R07415, EC 1.4.3.-). Catalysed by gamma-glutamylputrescine oxidase: ACG1BZ_13500.
  (S)-1-Pyrroline-5-carboxylate <=> L-Proline. L-Proline + NAD+ <=> (S)-1-Pyrroline-5-carboxylate + NADH + H+ (R01248, EC 1.5.1.2). Catalysed by pyrroline-5-carboxylate reductase: proC.
  4-Guanidinobutanamide => 4-Guanidinobutanoate. 4-Guanidinobutanamide + H2O <=> 4-Guanidinobutanoate + Ammonia (R03180, EC 3.5.1.4). Catalysed by amidase: ACG1BZ_04025.
  L-Arginine => 5-Guanidino-2-oxopentanoate. L-Arginine + Pyruvate <=> 5-Guanidino-2-oxopentanoate + L-Alanine (R08197, EC 2.6.1.84). Catalysed by arginine:pyruvate transaminase: ACG1BZ_03540.
  4-Guanidinobutanal => 4-Guanidinobutanoate. 4-Guanidinobutanal + NAD+ + H2O <=> 4-Guanidinobutanoate + NADH + H+ (R03177, EC 1.2.1.54). Catalysed by 4-guanidinobutyraldehyde dehydrogenase / NAD-dependent aldehyde dehydrogenase: ACG1BZ_21710.
  N-Carbamoylputrescine => Putrescine. N-Carbamoylputrescine + H2O <=> Putrescine + CO2 + Ammonia (R01152, EC 3.5.1.53). Catalysed by N-carbamoylputrescine amidase: ACG1BZ_20150.
  4-Aminobutyraldehyde => 4-Aminobutanoate. 4-Aminobutyraldehyde + NADP+ + H2O <=> 4-Aminobutanoate + NADPH + H+ (R01986, EC 1.2.1.3). Catalysed by aldehyde dehydrogenase (NAD+): ACG1BZ_05380, ACG1BZ_07180.
  4-Aminobutyraldehyde => 4-Aminobutanoate. 4-Aminobutyraldehyde + NAD+ + H2O <=> 4-Aminobutanoate + NADH + H+ (R02549, EC 1.2.1.3, 1.2.1.-). Catalysed by aldehyde dehydrogenase (NAD+): ACG1BZ_05380, ACG1BZ_07180; 4-guanidinobutyraldehyde dehydrogenase / NAD-dependent aldehyde dehydrogenase: ACG1BZ_21710.
  Putrescine => N-Acetylputrescine. Acetyl-CoA + Putrescine <=> CoA + N-Acetylputrescine (R01154, EC 2.3.1.57). Catalysed by diamine N-acetyltransferase: ACG1BZ_10395.
  Agmatine => N1-[(S)-3-amino-3-carboxypropyl]agmatine. N1-[(S)-3-amino-3-carboxypropyl]agmatine + NADP+ + H2O <=> Agmatine + L-Aspartate 4-semialdehyde + NADPH + H+ (R13291, EC 1.5.1.55). Catalysed by carboxyaminopropylagmatine dehydrogenase: ACG1BZ_01640.
  N1-[(S)-3-amino-3-carboxypropyl]agmatine => N1-(3-Aminopropyl)agmatine. N1-[(S)-3-amino-3-carboxypropyl]agmatine <=> N1-(3-Aminopropyl)agmatine + CO2 (R13284, EC 4.1.1.127). Catalysed by carboxyaminopropylagmatine decarboxylase: nspC (ACG1BZ_01635).
  N1-(3-Aminopropyl)agmatine => Urea + Spermidine. N1-(3-Aminopropyl)agmatine + H2O <=> Spermidine + Urea (R10347, EC 3.5.3.24). Catalysed by N1-aminopropylagmatine ureohydrolase: speB (ACG1BZ_01630).
  Creatinine => N-Methylhydantoin. Creatinine + H2O <=> N-Methylhydantoin + Ammonia (R02922, EC 3.5.4.21). Catalysed by cytosine/creatinine deaminase: ACG1BZ_19640.
  L-Glutamate 5-semialdehyde => L-Glutamate. L-Glutamate 5-semialdehyde + NAD+ + H2O <=> L-Glutamate + NADH + H+ (R00245, EC 1.2.1.88). Catalysed by RHH-type transcriptional regulator, proline utilization regulon repressor / proline dehydrogenase / delta 1-pyrroline-5-carboxylate dehydrogenase: putA.
  (S)-1-Pyrroline-5-carboxylate => L-Glutamate. (S)-1-Pyrroline-5-carboxylate + NAD+ + 2 H2O <=> L-Glutamate + NADH + H+ (R00707, EC 1.2.1.88). Catalysed by RHH-type transcriptional regulator, proline utilization regulon repressor / proline dehydrogenase / delta 1-pyrroline-5-carboxylate dehydrogenase: putA.
  L-1-Pyrroline-3-hydroxy-5-carboxylate => Hydroxyproline. Hydroxyproline + NAD+ <=> L-1-Pyrroline-3-hydroxy-5-carboxylate + NADH + H+ (R03291, EC 1.5.1.2). Catalysed by pyrroline-5-carboxylate reductase: proC.
  L-1-Pyrroline-3-hydroxy-5-carboxylate => Hydroxyproline. Hydroxyproline + NADP+ <=> L-1-Pyrroline-3-hydroxy-5-carboxylate + NADPH + H+ (R03293, EC 1.5.1.2). Catalysed by pyrroline-5-carboxylate reductase: proC.
  L-4-Hydroxyglutamate semialdehyde => L-erythro-4-Hydroxyglutamate. L-erythro-4-Hydroxyglutamate + NADH + H+ <=> L-4-Hydroxyglutamate semialdehyde + NAD+ + H2O (R05051, EC 1.2.1.88). Catalysed by RHH-type transcriptional regulator, proline utilization regulon repressor / proline dehydrogenase / delta 1-pyrroline-5-carboxylate dehydrogenase: putA.
  L-erythro-4-Hydroxyglutamate => (4R)-4-Hydroxy-2-oxoglutarate. L-erythro-4-Hydroxyglutamate + 2-Oxoglutarate <=> (4R)-4-Hydroxy-2-oxoglutarate + L-Glutamate (R05052, EC 2.6.1.1). Catalysed by aspartate aminotransferase: ACG1BZ_08625.
  L-1-Pyrroline-3-hydroxy-5-carboxylate => L-erythro-4-Hydroxyglutamate. L-1-Pyrroline-3-hydroxy-5-carboxylate + NAD+ + 2 H2O <=> L-erythro-4-Hydroxyglutamate + NADH + H+ (R04444, EC 1.2.1.88). Catalysed by RHH-type transcriptional regulator, proline utilization regulon repressor / proline dehydrogenase / delta 1-pyrroline-5-carboxylate dehydrogenase: putA.
  L-1-Pyrroline-3-hydroxy-5-carboxylate => L-erythro-4-Hydroxyglutamate. L-1-Pyrroline-3-hydroxy-5-carboxylate + NADP+ + 2 H2O <=> L-erythro-4-Hydroxyglutamate + NADPH + H+ (R04445, EC 1.2.1.88). Catalysed by RHH-type transcriptional regulator, proline utilization regulon repressor / proline dehydrogenase / delta 1-pyrroline-5-carboxylate dehydrogenase: putA.

Modules complete in this genome
  Proline biosynthesis, glutamate => proline (M00015)
  Proline degradation, proline => glutamate (M00970)
